One subsystem of Path2Models BMID000000142317, a genome-scale metabolic model of Corynebacterium urealyticum DSM 7111: 1 reaction and 1 gene.
The model assigns no subsystems; reactions are grouped by the KEGG pathway of their KEGG reaction, so a group may be only a fragment of its pathway. Arrows are two-way because the pipeline did not curate directions.

- H2O + dTDP-4-dehydro-6-deoxy-alpha-D-glucose ⇌ dTDP-alpha-D-glucose in the intracellular. dTDPglucose 4,6-hydro-lyase (EC 4.2.1.46), encoded by CU7111_0243.

Subsystem: Biosynthesis of vancomycin group antibiotics